A KEGG organism pathway
Organism: Indolivaga capnocytophagoides SMU001
The steps and any description are KEGG's general ones. This genome's genes are matched to them by orthology.
Only part of this genome's gene assignments is listed here.

Reactions
* (R)-Methylmalonyl-CoA <=> Succinyl-CoA (R00833, EC 5.4.99.2). Catalysed by methylmalonyl-CoA mutase: scpA (DCPSUM001_07120).
* Fumarate <=> (S)-Malate. (S)-Malate <=> Fumarate + H2O (R01082, EC 4.2.1.2). Catalysed by fumarate hydratase, class II: fumC (DCPSUM001_30650).
* D-Glyceraldehyde 3-phosphate <=> Glycerone phosphate (R01015, EC 5.3.1.1). Catalysed by triosephosphate isomerase (TIM): tpiA (DCPSUM001_28050).
* 3-Phospho-D-glycerate <=> 2-Phospho-D-glycerate. 2-Phospho-D-glycerate <=> 3-Phospho-D-glycerate (R01518, EC 5.4.2.11). Catalysed by 2,3-bisphosphoglycerate-dependent phosphoglycerate mutase: gpmA (DCPSUM001_23920).
* Phosphoenolpyruvate => Pyruvate. ATP + Pyruvate <=> ADP + Phosphoenolpyruvate (R00200, EC 2.7.1.40). Catalysed by pyruvate kinase: pyk (DCPSUM001_34330).
* L-Serine => Ammonia + Pyruvate. L-Serine <=> Pyruvate + Ammonia (R00220, EC 4.3.1.19). Catalysed by threonine dehydratase: ilvA (DCPSUM001_37840).

Name of this pathway: Carbon metabolism - Indolivaga capnocytophagoides SMU001
KEGG pathway icn01200
Class: Pathway map

Carbon metabolism is the most basic aspect of life. This map presents an overall view of central carbon metabolism, where the number of carbons is shown for each compound denoted by a circle, excluding a cofactor (CoA, CoM, THF, or THMPT) that is replaced by an asterisk. The map contains carbon utilization pathways of glycolysis (map00010), pentose phosphate pathway (map00030), and citrate cycle (map00020), and six known carbon fixation pathways (map00710 and map00720) as well as some pathways of methane metabolism (map00680). The six carbon fixation pathways are: (1) reductive pentose phosphate cycle (Calvin cycle) in plants and cyanobacteria that perform oxygenic photosynthesis, (2) reductive citrate cycle in photosynthetic green sulfur bacteria and some chemolithoautotrophs, (3) 3-hydroxypropionate bi-cycle in photosynthetic green nonsulfur bacteria, two variants of 4-hydroxybutyrate pathways in Crenarchaeota called (4) hydroxypropionate-hydroxybutyrate cycle and (5) dicarboxylate-hydroxybutyrate cycle, and (6) reductive acetyl-CoA pathway in methanogenic bacteria.
